Saccharomyces cerevisiae-M-839.6428285154686 (SandraCastilloPriego/CarveFungi): Valine, leucine and isoleucine biosynthesis
Organism: Saccharomyces cerevisiae
7 reactions and 6 genes.
The model file names no subsystems; reactions are grouped by the subsystem or pathway that their identifiers have in BiGG, VMH, KEGG or MetaCyc, so a group may be only a fragment of its pathway.

1. (2R,3S)-3-isopropylmalate:NAD+ oxidoreductase (1.1.1.85) (UF00270_C)
   3-carboxy-2-hydroxy-4-methylpentanoate + NAD(1-) -> 3-carboxy-4-methyl-2-oxopentanoate + H+ + NADH(2-)  (cytosol)
   Genes: NP_009911.2
   KEGG R04426

2. pyruvate:2-oxobutanoate acetaldehydetransferase (decarboxylating) (2.2.1.6) (UF00866_M)
   2-oxobutanoate + H+ + pyruvate -> (S)-2-acetyl-2-hydroxybutanoate + CO2  (mitochondrion)
   Genes: NP_013826.1
   KEGG R08648

3. acetyl-CoA:3-methyl-2-oxobutanoate C-acetyltransferase (thioester-hydrolysing. carboxymethyl-forming);3-Carboxy-3-hydroxy-4-methylpentanoate 3-methyl-2-oxobutanoate-lyase (CoA-acetylating) (2.3.3.13) (UF01066_C)
   3-methyl-2-oxobutanoate + acetyl-CoA(4-) + H2O -> 3-carboxy-3-hydroxy-4-methylpentanoate + coenzyme A(4-)  (cytosol)
   Genes: NP_014295.1
   KEGG R01213

4. 2-Isopropylmalate hydro-lyase (4.2.1.33) (UF02097_C)
   3-carboxy-3-hydroxy-4-methylpentanoate <-> 2-isopropylmaleate(2-) + H2O + H+  (cytosol)
   Genes: NP_011506.1
   KEGG R03968

5. (R)-2.3-Dihydroxy-3-methylbutanoate hydro-lyase (4.2.1.9) (UF02115_M)
   (R)-2,3-dihydroxy-3-methylbutanoate -> 3-methyl-2-oxobutanoate + H2O  (mitochondrion)
   Genes: NP_012550.1
   KEGG R04441

6. acetyl-CoA:3-methyl-2-oxobutanoate C-acetyltransferase (thioester-hydrolysing. carboxymethyl-forming);3-Carboxy-3-hydroxy-4-methylpentanoate 3-methyl-2-oxobutanoate-lyase (CoA-acetylating) (2.3.3.13) (UF01066_M)
   3-methyl-2-oxobutanoate + acetyl-CoA(4-) + H2O -> 3-Carboxy-3-hydroxy-4-methylpentanoate + coenzyme A(4-)  (mitochondrion)
   Genes: NP_014751.1
   KEGG R01213

7. (R)-2.3-Dihydroxy-3-methylpentanoate hydro-lyase (4.2.1.9) (UF02116_M)
   (2R,3R)-2,3-dihydroxy-3-methylpentanoate -> (S)-3-methyl-2-oxopentanoate + H2O  (mitochondrion)
   Genes: NP_012550.1
   KEGG R05070

Genes: NP_009911.2, NP_013826.1, NP_014295.1, NP_014751.1, NP_011506.1, NP_012550.1